Glutathione metabolism in Aeromonas hydrophila subsp. hydrophila (strain ATCC 7966 / NCIB 9240)
Subsystem of Path2Models BMID000000141012, a genome-scale metabolic model of Aeromonas hydrophila subsp. hydrophila (strain ATCC 7966 / NCIB 9240). It holds 12 reactions and 21 genes.
The model assigns no subsystems; reactions are grouped by the KEGG pathway of their KEGG reaction, so a group may be only a fragment of its pathway. Arrows are two-way because the pipeline did not curate directions.

1. L-ornithine carboxy-lyase (putrescine-forming), EC 4.1.1.17
   H(+) + L-ornithinium(1+) ⇌ putrescine + CO(2)  (intracellular)
   Genes: AHA_RS06395 [AHA_1270]

2. Isocitrate:NADP+ oxidoreductase (decarboxylating), EC 1.1.1.42
   CO(2) + 2-oxoglutarate + NADPH ⇌ NADP(+) + isocitrate(3-)  (intracellular)
   Genes: icd [AHA_1436] or AHA_RS05810 [AHA_1152]

3. glutathione:NADP+ oxidoreductase, EC 1.6.4.2, 1.8.1.7
   H(+) + glutathione disulfide(2-) + NADPH ⇌ NADP(+) + 2 glutathione  (intracellular)
   Genes: gorA [AHA_0019]

4. glutathione:hydrogen-peroxide oxidoreductase, EC 1.11.1.9
   hydrogen peroxide + 2 glutathione ⇌ glutathione disulfide(2-) + 2 H2O  (intracellular)
   Genes: AHA_RS03240 [AHA_0644]

5. gamma-L-glutamyl-L-cysteine:glycine ligase (ADP-forming), EC 6.3.2.3
   H(+) + glutathione + ADP + phosphate ⇌ glycine + ATP + L-gamma-glutamyl-L-cysteinate(1-)  (intracellular)
   Genes: gshB [AHA_3128]

6. L-glutamate:L-cysteine gamma-ligase (ADP-forming), EC 6.3.2.2
   H(+) + L-gamma-glutamyl-L-cysteinate(1-) + ADP + phosphate ⇌ ATP + L-cysteine zwitterion + L-glutamate  (intracellular)
   Genes: gshA [AHA_0720]

7. L-cysteinylglycine dipeptidase, EC 3.4.11.1, 3.4.11.2, 3.4.11.23, 3.4.13.-, 3.4.13.18, 3.4.13.3
   H2O + L-cysteinylglycine ⇌ glycine + L-cysteine zwitterion  (intracellular)
   Genes: pepN [AHA_2290] or AHA_RS12055 [AHA_2386] or pepA [AHA_3700] or pepB [AHA_1753] or pepB [AHA_1754] or AHA_RS17335 [AHA_3426]

8. R04951, EC 3.4.11.1, 3.4.11.2, 3.4.11.23, 3.4.13.-
   H2O + R-S-Cysteinylglycine ⇌ S-alkyl-L-cysteine + glycine  (intracellular)
   Genes: pepN [AHA_2290] or AHA_RS12055 [AHA_2386] or pepA [AHA_3700] or pepB [AHA_1753] or pepB [AHA_1754] or AHA_RS17335 [AHA_3426]

9. (5-Glutamyl)-peptide:amino-acid 5-glutamyltransferase, EC 2.3.2.2
   H2O + R-S-Glutathione ⇌ H(+) + R-S-Cysteinylglycine + L-glutamate  (intracellular)
   Genes: ggt [AHA_3049]

10. glutathione gamma-glutamylaminopeptidase, EC 2.3.2.2, 3.4.11.4, 3.4.19.13
   H2O + glutathione ⇌ L-cysteinylglycine + L-glutamate  (intracellular)
   Genes: ggt [AHA_3049]

11. glutathione:L-amino-acid 5-glutamyltransferase, EC 2.3.2.2
   H(+) + an L-amino acid + glutathione ⇌ 5-L-glutamyl amino acid + L-cysteinylglycine  (intracellular)
   Genes: ggt [AHA_3049]

12. RX:glutathione R-transferase, EC 2.5.1.18
   hexyl group + R-S-Glutathione ⇌ glutathione + RX  (intracellular)
   Genes: AHA_RS02540 [AHA_0505] or AHA_RS06125 [AHA_1214] or AHA_RS07090 [AHA_1409] or AHA_RS08620 [AHA_1712] or AHA_RS11260 [AHA_2226] or AHA_RS11285 [AHA_2231] or AHA_RS11665 [AHA_2308] or AHA_RS13430 [AHA_2659]